AGORA2 Methyloversatilis universalis FAM5: Pentose phosphate pathway
Organism: Methyloversatilis universalis FAM5
11 reactions and 13 genes.
Reactions are grouped by the subsystem they have in other AGORA2 strains.

1. beta-D-Glucose:quinone 1-oxoreductase (menaquinone) (GNOXmq)
   beta D-glucose + Menaquinone 8 ⇌ Gluconolactone + Menaquinol 8  (cytoplasm)
   Genes: 1000565.3.3221_17.peg

2. beta-D-Glucose:quinone 1-oxoreductase (ubiquinone), irreversible (GNOXuqi)
   beta D-glucose + Ubiquinone-8 → Gluconolactone + Ubiquinol-8  (cytoplasm)
   Genes: 1000565.3.3221_17.peg

3. Phosphoribosylpyrophosphate Synthetase (PRPPS), EC 2.7.6.1
   ATP + alpha-D-Ribose 5-phosphate ⇌ AMP + H+ + 5-Phospho-alpha-D-ribose 1-diphosphate  (cytoplasm)
   Genes: g.3.peg.2702

4. Ribose-5-Phosphate Isomerase (RPI), EC 5.3.1.6
   alpha-D-Ribose 5-phosphate ⇌ D-ribulose 5-phosphate(2-)  (cytoplasm)
   Genes: 1000565.3.2227_39.peg

5. Ribulose 5-Phosphate 3-Epimerase (RPE), EC 5.1.3.1
   D-ribulose 5-phosphate(2-) ⇌ D-xylulose 5-phosphate(2-)  (cytoplasm)
   Genes: g.3.peg.2365 or g.3.peg.1741 or g.3.peg.997

6. Transketolase (TKT1), EC 2.2.1.1
   alpha-D-Ribose 5-phosphate + D-xylulose 5-phosphate(2-) ⇌ Glyceraldehyde 3-phosphate + Sedoheptulose 7-phosphate  (cytoplasm)
   Genes: 1000565.3.2214_42.peg or 1000565.3.3025_42.peg

7. Transaldolase (TALA), EC 2.2.1.2
   Glyceraldehyde 3-phosphate + Sedoheptulose 7-phosphate ⇌ D-Erythrose 4-phosphate + D-Fructose 6-phosphate  (cytoplasm)
   Genes: 1000565.3.3491_41.peg

8. Sedoheptulose 1,7-bisphosphate D-glyceraldehyde-3-phosphate-lyase (FBA3), EC 4.1.2.13
   Sedoheptulose 1,7-bisphosphate ⇌ Dihydroxyacetone phosphate + D-Erythrose 4-phosphate  (cytoplasm)
   Genes: g.3.peg.1541 or g.3.peg.2595

9. Transketolase (TKT2), EC 2.2.1.1
   D-Erythrose 4-phosphate + D-xylulose 5-phosphate(2-) ⇌ D-Fructose 6-phosphate + Glyceraldehyde 3-phosphate  (cytoplasm)
   Genes: 1000565.3.2214_42.peg or 1000565.3.3025_42.peg

10. ATPSedoheptulose 7-phosphate 1-phosphotransferase (PFK_3), EC 2.7.1.11
   ATP + Sedoheptulose 7-phosphate → ADP + H+ + Sedoheptulose 1,7-bisphosphate  (cytoplasm)
   Genes: g.3.peg.847

11. D-Xylulose 5-phosphate D-glyceraldehyde-3-phosphate-lyase (XU5PG3PL), EC 4.1.2.22
   phosphate + D-xylulose 5-phosphate(2-) → Acetyl phosphate + Glyceraldehyde 3-phosphate + H2O  (cytoplasm)
   Genes: g.3.peg.255

Genes: g.3.peg.1541, g.3.peg.2595, 1000565.3.3221_17.peg, g.3.peg.847, g.3.peg.2702, g.3.peg.2365, g.3.peg.1741, g.3.peg.997, 1000565.3.2227_39.peg, 1000565.3.3491_41.peg, 1000565.3.2214_42.peg, 1000565.3.3025_42.peg, g.3.peg.255